iRHx_sap_KO_ppc.smbl (St659/SodalisFBAEvolution): Transport, Inner Membrane
Organism: an organism or community that the file does not name
39 reactions.
The model file names no subsystems; reactions are grouped by the subsystem or pathway that their identifiers have in BiGG, VMH, KEGG or MetaCyc, so a group may be only a fragment of its pathway.

1. 2-Acyl-sn-glycero-3-phosphoglycerol (n-C18:1) transporter via facilitated diffusion (periplasm) (2AGPG181tipp)
   2-Acyl-sn-glycero-3-phosphoglycerol (n-C18:1) [periplasm] -> 2-Acyl-sn-glycero-3-phosphoglycerol (n-C18:1) [cytosol]

2. 4-aminobutyrate transport in via proton symport (periplasm) (ABUTt2pp)
   4-Aminobutanoate [periplasm] + H+ [periplasm] -> 4-Aminobutanoate [cytosol] + H+ [cytosol]

3. N-Acetyl-D-glucosamine transport via PEP:Pyr PTS  (periplasm) (ACGAptspp)
   N-Acetyl-D-glucosamine [periplasm] + Phosphoenolpyruvate [cytosol] -> N-Acetyl-D-glucosamine 6-phosphate [cytosol] + Pyruvate [cytosol]

4. N-acetyl-D-mannosamine transport via PTS  (periplasm) (ACMANAptspp)
   N-Acetyl-D-mannosamine [periplasm] + Phosphoenolpyruvate [cytosol] -> N-Acetyl-D-mannosamine 6-phosphate [cytosol] + Pyruvate [cytosol]

5. L-arabinose transport via ABC system (periplasm) (ARBabcpp), EC 3.6.3.17
   L-Arabinose [periplasm] + ATP C10H12N5O13P3 [cytosol] + H2O [cytosol] -> ADP C10H12N5O10P2 [cytosol] + L-Arabinose [cytosol] + H+ [cytosol] + Phosphate [cytosol]

6. Arbutin transport via PEP:Pyr PTS (periplasm) (ARBTptspp)
   Arbutin C12H16O7 [periplasm] + Phosphoenolpyruvate [cytosol] -> Arbutin 6-phosphate [cytosol] + Pyruvate [cytosol]

7. L-arginine transport out via proton antiport (cytoplasm to periplasm) (ARGt3pp)
   L-Arginine [cytosol] + H+ [periplasm] -> L-Arginine [periplasm] + H+ [cytosol]

8. Arsenite efflux via ATP hydrolysis (periplasm) (ASO3t8pp), EC 3.6.3.16
   Arsenite [cytosol] + ATP C10H12N5O13P3 [cytosol] + H2O [cytosol] -> ADP C10H12N5O10P2 [cytosol] + Arsenite [periplasm] + H+ [cytosol] + Phosphate [cytosol]

9. Chitobiose transport via PEP:Pyr PTS (periplasm) (CHTBSptspp)
   N,N'-diacetylchitobiose [periplasm] + Phosphoenolpyruvate [cytosol] -> Diacetylchitobiose-6-phosphate [cytosol] + Pyruvate [cytosol]

10. Cytosine transport in via proton symport (periplasm) (CSNt2pp)
   Cytosine [periplasm] + H+ [periplasm] -> Cytosine [cytosol] + H+ [cytosol]

11. L-cysteine export via facilitated transport (CYStpp)
   L-Cysteine [cytosol] -> L-Cysteine [periplasm]

12. Formate transport via diffusion (cytoplasm to periplasm) (FORtppi)
   Formate [cytosol] -> Formate [periplasm]

13. Fructose transport via PEP:Pyr PTS (f6p generating) (periplasm) (FRUpts2pp)
   D-Fructose [periplasm] + Phosphoenolpyruvate [cytosol] -> D-Fructose 6-phosphate [cytosol] + Pyruvate [cytosol]

14. D-fructose transport via PEP:Pyr PTS (periplasm) (FRUptspp)
   D-Fructose [periplasm] + Phosphoenolpyruvate [cytosol] -> D-Fructose 1-phosphate [cytosol] + Pyruvate [cytosol]

15. D-glucosamine transport via PEP:Pyr PTS (periplasm) (GAMptspp)
   D-Glucosamine [periplasm] + Phosphoenolpyruvate [cytosol] -> D-Glucosamine 6-phosphate [cytosol] + Pyruvate [cytosol]

16. D-glucose transport via PEP:Pyr PTS (periplasm) (GLCptspp)
   D-Glucose [periplasm] + Phosphoenolpyruvate [cytosol] -> D-Glucose 6-phosphate [cytosol] + Pyruvate [cytosol]

17. D-glucose transport in via proton symport (periplasm) (GLCt2pp)
   D-Glucose [periplasm] + H+ [periplasm] -> D-Glucose [cytosol] + H+ [cytosol]

18. D-glycerate transport via proton symport, reversible (periplasm) (GLYCAt2rpp)
   (R)-Glycerate [periplasm] + H+ [periplasm] <-> (R)-Glycerate [cytosol] + H+ [cytosol]

19. Glycolate transport via sodium symport (periplasm) (GLYCLTt4pp)
   Glycolate C2H3O3 [periplasm] + Sodium [periplasm] -> Glycolate C2H3O3 [cytosol] + Sodium [cytosol]

20. Glycine transport in via sodium symport (periplasm) (GLYt4pp)
   Glycine [periplasm] + Sodium [periplasm] -> Glycine [cytosol] + Sodium [cytosol]

21. L-alanyl-D-glutamate transport in via proton symport (periplasm) (LALADGLUtpp)
   L-alanine-D-glutamate [periplasm] + H+ [periplasm] -> L-alanine-D-glutamate [cytosol] + H+ [cytosol]

22. L-alanyl-L-glutamate transport in via proton symport (periplasm) (LALALGLUtpp)
   L-alanine-L-glutamate [periplasm] + H+ [periplasm] -> L-alanine-L-glutamate [cytosol] + H+ [cytosol]

23. Maltose transport via PEP:Pyr PTS (periplasm) (MALTptspp)
   Maltose C12H22O11 [periplasm] + Phosphoenolpyruvate [cytosol] -> Maltose 6'-phosphate [cytosol] + Pyruvate [cytosol]

24. D-mannose transport via PEP:Pyr PTS (periplasm) (MANptspp)
   D-Mannose [periplasm] + Phosphoenolpyruvate [cytosol] -> D-Mannose 6-phosphate [cytosol] + Pyruvate [cytosol]

25. Methanol reversible transport via diffusion (periplasm) (MEOHtrpp)
   Methanol [periplasm] <-> Methanol [cytosol]

26. Mannitol transport via PEP:Pyr PTS (periplasm) (MNLptspp)
   D-Mannitol [periplasm] + Phosphoenolpyruvate [cytosol] -> D-Mannitol 1-phosphate [cytosol] + Pyruvate [cytosol]

27. Manganese (Mn+2) transport in via proton symport (periplasm) (MNt2pp)
   H+ [periplasm] + Manganese [periplasm] -> H+ [cytosol] + Manganese [cytosol]

28. Phosphatidylglycerophosphate transport via ABC system (n-C18:1, periplasm) (PGP181abcpp)
   ATP C10H12N5O13P3 [cytosol] + H2O [cytosol] + Phosphatidylglycerophosphate (dioctadec-11-enoyl, n-C18:1) [cytosol] -> ADP C10H12N5O10P2 [cytosol] + H+ [cytosol] + Phosphatidylglycerophosphate (dioctadec-11-enoyl, n-C18:1) [periplasm] + Phosphate [cytosol]

29. Protoheme transport via ABC system (periplasm) (PHEMEabcpp), EC 3.6.3.41
   ATP C10H12N5O13P3 [cytosol] + H2O [cytosol] + Protoheme C34H30FeN4O4 [cytosol] -> ADP C10H12N5O10P2 [cytosol] + H+ [cytosol] + Protoheme C34H30FeN4O4 [periplasm] + Phosphate [cytosol]

30. Pantothenate sodium symporter (periplasm) (PNTOt4pp)
   Sodium [periplasm] + (R)-Pantothenate [periplasm] -> Sodium [cytosol] + (R)-Pantothenate [cytosol]

31. Putrescine transport in via proton symport (PTRCt2pp)
   H+ [periplasm] + Putrescine [periplasm] -> H+ [cytosol] + Putrescine [cytosol]

32. L-rhamnose transport via proton symport (periplasm) (RMNtpp)
   H+ [periplasm] + L-Rhamnose [periplasm] -> H+ [cytosol] + L-Rhamnose [cytosol]

33. Thiamine transport via ABC system (periplasm) (THMabcpp)
   ATP C10H12N5O13P3 [cytosol] + H2O [cytosol] + Thiamin [periplasm] -> ADP C10H12N5O10P2 [cytosol] + H+ [cytosol] + Phosphate [cytosol] + Thiamin [cytosol]

34. L-threonine efflux transport via proton antiport (periplasm) (THRt2pp)
   H+ [periplasm] + L-Threonine [cytosol] -> H+ [cytosol] + L-Threonine [periplasm]

35. Urea transport via facilitate diffusion (periplasm) (UREAtpp)
   Urea CH4N2O [periplasm] <-> Urea CH4N2O [cytosol]

36. Uridine transport in via proton symport (periplasm) (URIt2pp)
   H+ [periplasm] + Uridine [periplasm] -> H+ [cytosol] + Uridine [cytosol]

37. Xanthine transport in via proton symport (periplasm) (XANt2pp)
   H+ [periplasm] + Xanthine [periplasm] -> H+ [cytosol] + Xanthine [cytosol]

38. L-lysine transport in via proton symport (periplasm) (LYSt2pp)
   H+ [periplasm] + L-Lysine [periplasm] -> H+ [cytosol] + L-Lysine [cytosol]

39. L-lysine transport out via proton antiport (cytoplasm to periplasm) (LYSt3pp)
   H+ [periplasm] + L-Lysine [cytosol] -> H+ [cytosol] + L-Lysine [periplasm]